Rab11 family-interacting protein 2 (gene RAB11FIP2, UniProt Q7L804, HMDBP08540, locus 10q26.11); also called NRip11, Rab11-FIP2 (part 6 of 11)

Organism: Homo sapiens

Associated metabolites:
PA(20:4(5Z,8Z,11Z,14Z)-OH(20)/20:3(5Z,8Z,11Z)); PA(20:4(5Z,8Z,11Z,14Z)-OH(20)/20:3(8Z,11Z,14Z)); PA(20:4(5Z,8Z,11Z,14Z)-OH(20)/20:4(5Z,8Z,11Z,14Z)); PA(20:4(5Z,8Z,11Z,14Z)-OH(20)/20:4(8Z,11Z,14Z,17Z)); PA(20:4(5Z,8Z,11Z,14Z)-OH(20)/20:5(5Z,8Z,11Z,14Z,17Z)); PA(20:4(5Z,8Z,11Z,14Z)-OH(20)/21:0); PA(20:4(5Z,8Z,11Z,14Z)-OH(20)/22:0); PA(20:4(5Z,8Z,11Z,14Z)-OH(20)/22:1(13Z)); PA(20:4(5Z,8Z,11Z,14Z)-OH(20)/22:2(13Z,16Z)); PA(20:4(5Z,8Z,11Z,14Z)-OH(20)/22:4(7Z,10Z,13Z,16Z)); PA(20:4(5Z,8Z,11Z,14Z)-OH(20)/22:5(4Z,7Z,10Z,13Z,16Z)); PA(20:4(5Z,8Z,11Z,14Z)-OH(20)/22:5(7Z,10Z,13Z,16Z,19Z)); PA(20:4(5Z,8Z,11Z,14Z)-OH(20)/22:6(4Z,7Z,10Z,13Z,16Z,19Z)); PA(20:4(5Z,8Z,11Z,14Z)-OH(20)/24:0); PA(20:4(5Z,8Z,11Z,14Z)-OH(20)/24:1(15Z)); PA(20:4(5Z,8Z,11Z,14Z)-OH(20)/2:0); PA(20:4(5Z,8Z,11Z,14Z)-OH(20)/8:0); PA(20:4(5Z,8Z,11Z,14Z)-OH(20)/a-13:0); PA(20:4(5Z,8Z,11Z,14Z)-OH(20)/a-15:0); PA(20:4(5Z,8Z,11Z,14Z)-OH(20)/a-17:0); PA(20:4(5Z,8Z,11Z,14Z)-OH(20)/a-21:0); PA(20:4(5Z,8Z,11Z,14Z)-OH(20)/a-25:0); PA(20:4(5Z,8Z,11Z,14Z)-OH(20)/i-12:0); PA(20:4(5Z,8Z,11Z,14Z)-OH(20)/i-13:0); PA(20:4(5Z,8Z,11Z,14Z)-OH(20)/i-14:0); PA(20:4(5Z,8Z,11Z,14Z)-OH(20)/i-15:0); PA(20:4(5Z,8Z,11Z,14Z)-OH(20)/i-16:0); PA(20:4(5Z,8Z,11Z,14Z)-OH(20)/i-17:0); PA(20:4(5Z,8Z,11Z,14Z)-OH(20)/i-18:0); PA(20:4(5Z,8Z,11Z,14Z)-OH(20)/i-19:0); PA(20:4(5Z,8Z,11Z,14Z)-OH(20)/i-20:0); PA(20:4(5Z,8Z,11Z,14Z)-OH(20)/i-21:0); PA(20:4(5Z,8Z,11Z,14Z)-OH(20)/i-22:0); PA(20:4(5Z,8Z,11Z,14Z)-OH(20)/i-24:0); PA(20:4(5Z,8Z,11Z,14Z)-OH(20)/P-16:0); PA(20:4(5Z,8Z,11Z,14Z)/14:0); PA(20:4(5Z,8Z,11Z,14Z)/14:1(9Z)); PA(20:4(5Z,8Z,11Z,14Z)/15:0); PA(20:4(5Z,8Z,11Z,14Z)/16:0); PA(20:4(5Z,8Z,11Z,14Z)/16:1(9Z)); PA(20:4(5Z,8Z,11Z,14Z)/18:0); PA(20:4(5Z,8Z,11Z,14Z)/18:1(11Z)); PA(20:4(5Z,8Z,11Z,14Z)/18:1(12Z)-2OH(9,10)); PA(20:4(5Z,8Z,11Z,14Z)/18:1(12Z)-O(9S,10R)); PA(20:4(5Z,8Z,11Z,14Z)/18:1(9Z)); PA(20:4(5Z,8Z,11Z,14Z)/18:1(9Z)-O(12,13)); PA(20:4(5Z,8Z,11Z,14Z)/18:2(10E,12Z)+=O(9)); PA(20:4(5Z,8Z,11Z,14Z)/18:2(9Z,11E)+=O(13)); PA(20:4(5Z,8Z,11Z,14Z)/18:2(9Z,12Z)); PA(20:4(5Z,8Z,11Z,14Z)/18:3(10,12,15)-OH(9)); PA(20:4(5Z,8Z,11Z,14Z)/18:3(6Z,9Z,12Z)); PA(20:4(5Z,8Z,11Z,14Z)/18:3(9,11,15)-OH(13)); PA(20:4(5Z,8Z,11Z,14Z)/18:3(9Z,12Z,15Z)); PA(20:4(5Z,8Z,11Z,14Z)/18:4(6Z,9Z,12Z,15Z)); PA(20:4(5Z,8Z,11Z,14Z)/20:0); PA(20:4(5Z,8Z,11Z,14Z)/20:1(11Z)); PA(20:4(5Z,8Z,11Z,14Z)/20:2(11Z,14Z)); PA(20:4(5Z,8Z,11Z,14Z)/20:3(5Z,11Z,14Z)-O(8,9)); PA(20:4(5Z,8Z,11Z,14Z)/20:3(5Z,8Z,11Z)); PA(20:4(5Z,8Z,11Z,14Z)/20:3(5Z,8Z,11Z)-O(14R,15S)); PA(20:4(5Z,8Z,11Z,14Z)/20:3(5Z,8Z,14Z)-O(11S,12R)); PA(20:4(5Z,8Z,11Z,14Z)/20:3(6,8,11)-OH(5)); PA(20:4(5Z,8Z,11Z,14Z)/20:3(8Z,11Z,14Z)); PA(20:4(5Z,8Z,11Z,14Z)/20:3(8Z,11Z,14Z)-2OH(5,6)); PA(20:4(5Z,8Z,11Z,14Z)/20:3(8Z,11Z,14Z)-O(5,6)); PA(20:4(5Z,8Z,11Z,14Z)/20:4(5E,8Z,12Z,14Z)-OH(11R)); PA(20:4(5Z,8Z,11Z,14Z)/20:4(5Z,7E,11Z,14Z)-OH(9)); PA(20:4(5Z,8Z,11Z,14Z)/20:4(5Z,8Z,10E,14Z)-OH(12S)); PA(20:4(5Z,8Z,11Z,14Z)/20:4(5Z,8Z,11Z,13E)+=O(15)); PA(20:4(5Z,8Z,11Z,14Z)/20:4(5Z,8Z,11Z,13E)-OH(15S)); PA(20:4(5Z,8Z,11Z,14Z)/20:4(5Z,8Z,11Z,14Z)); PA(20:4(5Z,8Z,11Z,14Z)/20:4(5Z,8Z,11Z,14Z)-OH(16R)); PA(20:4(5Z,8Z,11Z,14Z)/20:4(5Z,8Z,11Z,14Z)-OH(17)); PA(20:4(5Z,8Z,11Z,14Z)/20:4(5Z,8Z,11Z,14Z)-OH(18R)); PA(20:4(5Z,8Z,11Z,14Z)/20:4(5Z,8Z,11Z,14Z)-OH(19S)); PA(20:4(5Z,8Z,11Z,14Z)/20:4(5Z,8Z,11Z,14Z)-OH(20)); PA(20:4(5Z,8Z,11Z,14Z)/20:4(6E,8Z,11Z,13E)-2OH(5S,15S)); PA(20:4(5Z,8Z,11Z,14Z)/20:4(6E,8Z,11Z,14Z)+=O(5)); PA(20:4(5Z,8Z,11Z,14Z)/20:4(6E,8Z,11Z,14Z)-OH(5S)); PA(20:4(5Z,8Z,11Z,14Z)/20:4(6Z,8E,10E,14Z)-2OH(5S,12R)); PA(20:4(5Z,8Z,11Z,14Z)/20:4(7E,9E,11Z,13E)-3OH(5S,6R,15S)); PA(20:4(5Z,8Z,11Z,14Z)/20:4(8Z,11Z,14Z,17Z)); PA(20:4(5Z,8Z,11Z,14Z)/20:4(8Z,11Z,14Z,17Z)-2OH(5S,6R)); PA(20:4(5Z,8Z,11Z,14Z)/20:5(5Z,8Z,10E,14Z,17Z)-OH(12)); PA(20:4(5Z,8Z,11Z,14Z)/20:5(5Z,8Z,11Z,14Z,16E)-OH(18)); PA(20:4(5Z,8Z,11Z,14Z)/20:5(5Z,8Z,11Z,14Z,16E)-OH(18R)); PA(20:4(5Z,8Z,11Z,14Z)/20:5(5Z,8Z,11Z,14Z,17Z)); PA(20:4(5Z,8Z,11Z,14Z)/20:5(6E,8Z,11Z,14Z,17Z)-OH(5)); PA(20:4(5Z,8Z,11Z,14Z)/20:5(7Z,9Z,11E,13E,17Z)-3OH(5,6,15)); PA(20:4(5Z,8Z,11Z,14Z)/22:0); PA(20:4(5Z,8Z,11Z,14Z)/22:1(13Z)); PA(20:4(5Z,8Z,11Z,14Z)/22:2(13Z,16Z)); PA(20:4(5Z,8Z,11Z,14Z)/22:4(7Z,10Z,13Z,16Z)); PA(20:4(5Z,8Z,11Z,14Z)/22:5(4Z,7Z,10Z,13Z,16Z)); PA(20:4(5Z,8Z,11Z,14Z)/22:5(4Z,7Z,10Z,13Z,19Z)-O(16,17)); PA(20:4(5Z,8Z,11Z,14Z)/22:5(7Z,10Z,13Z,16Z,19Z)); PA(20:4(5Z,8Z,11Z,14Z)/22:6(4Z,7Z,10Z,12E,16Z,19Z)-OH(14)); PA(20:4(5Z,8Z,11Z,14Z)/22:6(4Z,7Z,10Z,13E,15E,19Z)-OH(17)); PA(20:4(5Z,8Z,11Z,14Z)/22:6(4Z,7Z,10Z,13Z,16Z,19Z)); PA(20:4(5Z,8Z,11Z,14Z)/22:6(4Z,7Z,11E,13Z,15E,19Z)-2OH(10S,17)); PA(20:4(5Z,8Z,11Z,14Z)/22:6(4Z,8Z,10Z,13Z,16Z,19Z)-OH(7)); PA(20:4(5Z,8Z,11Z,14Z)/22:6(5Z,7Z,10Z,13Z,16Z,19Z)-OH(4)); PA(20:4(5Z,8Z,11Z,14Z)/22:6(5Z,8E,10Z,13Z,15E,19Z)-2OH(7S, 17S)); PA(20:4(5Z,8Z,11Z,14Z)/24:0); PA(20:4(5Z,8Z,11Z,14Z)/24:1(15Z)); PA(20:4(5Z,8Z,11Z,14Z)/5-iso PGF2VI); PA(20:4(5Z,8Z,11Z,14Z)/6 keto-PGF1alpha); PA(20:4(5Z,8Z,11Z,14Z)/LTE4); PA(20:4(5Z,8Z,11Z,14Z)/PGD1); PA(20:4(5Z,8Z,11Z,14Z)/PGD2); PA(20:4(5Z,8Z,11Z,14Z)/PGE1); PA(20:4(5Z,8Z,11Z,14Z)/PGE2); PA(20:4(5Z,8Z,11Z,14Z)/PGF1alpha); PA(20:4(5Z,8Z,11Z,14Z)/PGF2alpha); PA(20:4(5Z,8Z,11Z,14Z)/PGJ2); PA(20:4(5Z,8Z,11Z,14Z)/TXB2); PA(20:4(6E,8Z,11Z,13E)-2OH(5S,15S)/10:0); PA(20:4(6E,8Z,11Z,13E)-2OH(5S,15S)/12:0); PA(20:4(6E,8Z,11Z,13E)-2OH(5S,15S)/13:0); PA(20:4(6E,8Z,11Z,13E)-2OH(5S,15S)/14:0); PA(20:4(6E,8Z,11Z,13E)-2OH(5S,15S)/14:1(9Z)); PA(20:4(6E,8Z,11Z,13E)-2OH(5S,15S)/15:0); PA(20:4(6E,8Z,11Z,13E)-2OH(5S,15S)/16:0); PA(20:4(6E,8Z,11Z,13E)-2OH(5S,15S)/16:1(9Z)); PA(20:4(6E,8Z,11Z,13E)-2OH(5S,15S)/17:0); PA(20:4(6E,8Z,11Z,13E)-2OH(5S,15S)/18:0); PA(20:4(6E,8Z,11Z,13E)-2OH(5S,15S)/18:1(11Z)); PA(20:4(6E,8Z,11Z,13E)-2OH(5S,15S)/18:1(9Z)); PA(20:4(6E,8Z,11Z,13E)-2OH(5S,15S)/18:2(9Z,11Z)); PA(20:4(6E,8Z,11Z,13E)-2OH(5S,15S)/18:2(9Z,12Z)); PA(20:4(6E,8Z,11Z,13E)-2OH(5S,15S)/18:3(6Z,9Z,12Z)); PA(20:4(6E,8Z,11Z,13E)-2OH(5S,15S)/18:3(9Z,12Z,15Z)); PA(20:4(6E,8Z,11Z,13E)-2OH(5S,15S)/18:4(6Z,9Z,12Z,15Z)); PA(20:4(6E,8Z,11Z,13E)-2OH(5S,15S)/19:0); PA(20:4(6E,8Z,11Z,13E)-2OH(5S,15S)/19:2(10Z,13Z)); PA(20:4(6E,8Z,11Z,13E)-2OH(5S,15S)/20:0); PA(20:4(6E,8Z,11Z,13E)-2OH(5S,15S)/20:1(11Z)); PA(20:4(6E,8Z,11Z,13E)-2OH(5S,15S)/20:2(11Z,14Z)); PA(20:4(6E,8Z,11Z,13E)-2OH(5S,15S)/20:3(5Z,8Z,11Z)); PA(20:4(6E,8Z,11Z,13E)-2OH(5S,15S)/20:3(8Z,11Z,14Z)); PA(20:4(6E,8Z,11Z,13E)-2OH(5S,15S)/20:4(5Z,8Z,11Z,14Z)); PA(20:4(6E,8Z,11Z,13E)-2OH(5S,15S)/20:4(8Z,11Z,14Z,17Z)); PA(20:4(6E,8Z,11Z,13E)-2OH(5S,15S)/20:5(5Z,8Z,11Z,14Z,17Z)); PA(20:4(6E,8Z,11Z,13E)-2OH(5S,15S)/21:0); PA(20:4(6E,8Z,11Z,13E)-2OH(5S,15S)/22:0); PA(20:4(6E,8Z,11Z,13E)-2OH(5S,15S)/22:1(13Z)); PA(20:4(6E,8Z,11Z,13E)-2OH(5S,15S)/22:2(13Z,16Z)); PA(20:4(6E,8Z,11Z,13E)-2OH(5S,15S)/22:4(7Z,10Z,13Z,16Z)); PA(20:4(6E,8Z,11Z,13E)-2OH(5S,15S)/22:5(4Z,7Z,10Z,13Z,16Z)); PA(20:4(6E,8Z,11Z,13E)-2OH(5S,15S)/22:5(7Z,10Z,13Z,16Z,19Z)); PA(20:4(6E,8Z,11Z,13E)-2OH(5S,15S)/22:6(4Z,7Z,10Z,13Z,16Z,19Z)); PA(20:4(6E,8Z,11Z,13E)-2OH(5S,15S)/24:0); PA(20:4(6E,8Z,11Z,13E)-2OH(5S,15S)/24:1(15Z)); PA(20:4(6E,8Z,11Z,13E)-2OH(5S,15S)/2:0); PA(20:4(6E,8Z,11Z,13E)-2OH(5S,15S)/8:0); PA(20:4(6E,8Z,11Z,13E)-2OH(5S,15S)/a-13:0); PA(20:4(6E,8Z,11Z,13E)-2OH(5S,15S)/a-15:0); PA(20:4(6E,8Z,11Z,13E)-2OH(5S,15S)/a-17:0); PA(20:4(6E,8Z,11Z,13E)-2OH(5S,15S)/a-21:0); PA(20:4(6E,8Z,11Z,13E)-2OH(5S,15S)/a-25:0); PA(20:4(6E,8Z,11Z,13E)-2OH(5S,15S)/i-12:0); PA(20:4(6E,8Z,11Z,13E)-2OH(5S,15S)/i-13:0); PA(20:4(6E,8Z,11Z,13E)-2OH(5S,15S)/i-14:0); PA(20:4(6E,8Z,11Z,13E)-2OH(5S,15S)/i-15:0); PA(20:4(6E,8Z,11Z,13E)-2OH(5S,15S)/i-16:0); PA(20:4(6E,8Z,11Z,13E)-2OH(5S,15S)/i-17:0); PA(20:4(6E,8Z,11Z,13E)-2OH(5S,15S)/i-18:0); PA(20:4(6E,8Z,11Z,13E)-2OH(5S,15S)/i-19:0); PA(20:4(6E,8Z,11Z,13E)-2OH(5S,15S)/i-20:0); PA(20:4(6E,8Z,11Z,13E)-2OH(5S,15S)/i-21:0); PA(20:4(6E,8Z,11Z,13E)-2OH(5S,15S)/i-22:0); PA(20:4(6E,8Z,11Z,13E)-2OH(5S,15S)/i-24:0); PA(20:4(6E,8Z,11Z,13E)-2OH(5S,15S)/P-16:0); PA(20:4(6E,8Z,11Z,14Z)+=O(5)/10:0); PA(20:4(6E,8Z,11Z,14Z)+=O(5)/12:0); PA(20:4(6E,8Z,11Z,14Z)+=O(5)/13:0); PA(20:4(6E,8Z,11Z,14Z)+=O(5)/14:0); PA(20:4(6E,8Z,11Z,14Z)+=O(5)/14:1(9Z)); PA(20:4(6E,8Z,11Z,14Z)+=O(5)/15:0); PA(20:4(6E,8Z,11Z,14Z)+=O(5)/16:0); PA(20:4(6E,8Z,11Z,14Z)+=O(5)/16:1(9Z)); PA(20:4(6E,8Z,11Z,14Z)+=O(5)/17:0); PA(20:4(6E,8Z,11Z,14Z)+=O(5)/18:0); PA(20:4(6E,8Z,11Z,14Z)+=O(5)/18:1(11Z)); PA(20:4(6E,8Z,11Z,14Z)+=O(5)/18:1(9Z)); PA(20:4(6E,8Z,11Z,14Z)+=O(5)/18:2(9Z,11Z)); PA(20:4(6E,8Z,11Z,14Z)+=O(5)/18:2(9Z,12Z)); PA(20:4(6E,8Z,11Z,14Z)+=O(5)/18:3(6Z,9Z,12Z)); PA(20:4(6E,8Z,11Z,14Z)+=O(5)/18:3(9Z,12Z,15Z)); PA(20:4(6E,8Z,11Z,14Z)+=O(5)/18:4(6Z,9Z,12Z,15Z)); PA(20:4(6E,8Z,11Z,14Z)+=O(5)/19:0); PA(20:4(6E,8Z,11Z,14Z)+=O(5)/19:2(10Z,13Z)); PA(20:4(6E,8Z,11Z,14Z)+=O(5)/20:0); PA(20:4(6E,8Z,11Z,14Z)+=O(5)/20:1(11Z)); PA(20:4(6E,8Z,11Z,14Z)+=O(5)/20:2(11Z,14Z)); PA(20:4(6E,8Z,11Z,14Z)+=O(5)/20:3(5Z,8Z,11Z)); PA(20:4(6E,8Z,11Z,14Z)+=O(5)/20:3(8Z,11Z,14Z)); PA(20:4(6E,8Z,11Z,14Z)+=O(5)/20:4(5Z,8Z,11Z,14Z)); PA(20:4(6E,8Z,11Z,14Z)+=O(5)/20:4(8Z,11Z,14Z,17Z)); PA(20:4(6E,8Z,11Z,14Z)+=O(5)/20:5(5Z,8Z,11Z,14Z,17Z)); PA(20:4(6E,8Z,11Z,14Z)+=O(5)/21:0); PA(20:4(6E,8Z,11Z,14Z)+=O(5)/22:0); PA(20:4(6E,8Z,11Z,14Z)+=O(5)/22:1(13Z)); PA(20:4(6E,8Z,11Z,14Z)+=O(5)/22:2(13Z,16Z)); PA(20:4(6E,8Z,11Z,14Z)+=O(5)/22:4(7Z,10Z,13Z,16Z)); PA(20:4(6E,8Z,11Z,14Z)+=O(5)/22:5(4Z,7Z,10Z,13Z,16Z)); PA(20:4(6E,8Z,11Z,14Z)+=O(5)/22:5(7Z,10Z,13Z,16Z,19Z)); PA(20:4(6E,8Z,11Z,14Z)+=O(5)/22:6(4Z,7Z,10Z,13Z,16Z,19Z)); PA(20:4(6E,8Z,11Z,14Z)+=O(5)/24:0); PA(20:4(6E,8Z,11Z,14Z)+=O(5)/24:1(15Z)); PA(20:4(6E,8Z,11Z,14Z)+=O(5)/2:0); PA(20:4(6E,8Z,11Z,14Z)+=O(5)/8:0); PA(20:4(6E,8Z,11Z,14Z)+=O(5)/a-13:0); PA(20:4(6E,8Z,11Z,14Z)+=O(5)/a-15:0); PA(20:4(6E,8Z,11Z,14Z)+=O(5)/a-17:0); PA(20:4(6E,8Z,11Z,14Z)+=O(5)/a-21:0); PA(20:4(6E,8Z,11Z,14Z)+=O(5)/a-25:0); PA(20:4(6E,8Z,11Z,14Z)+=O(5)/i-12:0); PA(20:4(6E,8Z,11Z,14Z)+=O(5)/i-13:0); PA(20:4(6E,8Z,11Z,14Z)+=O(5)/i-14:0); PA(20:4(6E,8Z,11Z,14Z)+=O(5)/i-15:0); PA(20:4(6E,8Z,11Z,14Z)+=O(5)/i-16:0); PA(20:4(6E,8Z,11Z,14Z)+=O(5)/i-17:0); PA(20:4(6E,8Z,11Z,14Z)+=O(5)/i-18:0); PA(20:4(6E,8Z,11Z,14Z)+=O(5)/i-19:0); PA(20:4(6E,8Z,11Z,14Z)+=O(5)/i-20:0); PA(20:4(6E,8Z,11Z,14Z)+=O(5)/i-21:0); PA(20:4(6E,8Z,11Z,14Z)+=O(5)/i-22:0); PA(20:4(6E,8Z,11Z,14Z)+=O(5)/i-24:0); PA(20:4(6E,8Z,11Z,14Z)+=O(5)/P-16:0); PA(20:4(6E,8Z,11Z,14Z)-OH(5S)/10:0); PA(20:4(6E,8Z,11Z,14Z)-OH(5S)/12:0); PA(20:4(6E,8Z,11Z,14Z)-OH(5S)/13:0); PA(20:4(6E,8Z,11Z,14Z)-OH(5S)/14:0); PA(20:4(6E,8Z,11Z,14Z)-OH(5S)/14:1(9Z)); PA(20:4(6E,8Z,11Z,14Z)-OH(5S)/15:0); PA(20:4(6E,8Z,11Z,14Z)-OH(5S)/16:0); PA(20:4(6E,8Z,11Z,14Z)-OH(5S)/16:1(9Z)); PA(20:4(6E,8Z,11Z,14Z)-OH(5S)/17:0); PA(20:4(6E,8Z,11Z,14Z)-OH(5S)/18:0); PA(20:4(6E,8Z,11Z,14Z)-OH(5S)/18:1(11Z)); PA(20:4(6E,8Z,11Z,14Z)-OH(5S)/18:1(9Z)); PA(20:4(6E,8Z,11Z,14Z)-OH(5S)/18:2(9Z,11Z)); PA(20:4(6E,8Z,11Z,14Z)-OH(5S)/18:2(9Z,12Z)); PA(20:4(6E,8Z,11Z,14Z)-OH(5S)/18:3(6Z,9Z,12Z)); PA(20:4(6E,8Z,11Z,14Z)-OH(5S)/18:3(9Z,12Z,15Z)); PA(20:4(6E,8Z,11Z,14Z)-OH(5S)/18:4(6Z,9Z,12Z,15Z)); PA(20:4(6E,8Z,11Z,14Z)-OH(5S)/19:0); PA(20:4(6E,8Z,11Z,14Z)-OH(5S)/19:2(10Z,13Z)); PA(20:4(6E,8Z,11Z,14Z)-OH(5S)/20:0); PA(20:4(6E,8Z,11Z,14Z)-OH(5S)/20:1(11Z)); PA(20:4(6E,8Z,11Z,14Z)-OH(5S)/20:2(11Z,14Z)); PA(20:4(6E,8Z,11Z,14Z)-OH(5S)/20:3(5Z,8Z,11Z)); PA(20:4(6E,8Z,11Z,14Z)-OH(5S)/20:3(8Z,11Z,14Z)); PA(20:4(6E,8Z,11Z,14Z)-OH(5S)/20:4(5Z,8Z,11Z,14Z)); PA(20:4(6E,8Z,11Z,14Z)-OH(5S)/20:4(8Z,11Z,14Z,17Z)); PA(20:4(6E,8Z,11Z,14Z)-OH(5S)/20:5(5Z,8Z,11Z,14Z,17Z)); PA(20:4(6E,8Z,11Z,14Z)-OH(5S)/21:0); PA(20:4(6E,8Z,11Z,14Z)-OH(5S)/22:0); PA(20:4(6E,8Z,11Z,14Z)-OH(5S)/22:1(13Z)); PA(20:4(6E,8Z,11Z,14Z)-OH(5S)/22:2(13Z,16Z)); PA(20:4(6E,8Z,11Z,14Z)-OH(5S)/22:4(7Z,10Z,13Z,16Z)); PA(20:4(6E,8Z,11Z,14Z)-OH(5S)/22:5(4Z,7Z,10Z,13Z,16Z)); PA(20:4(6E,8Z,11Z,14Z)-OH(5S)/22:5(7Z,10Z,13Z,16Z,19Z)); PA(20:4(6E,8Z,11Z,14Z)-OH(5S)/22:6(4Z,7Z,10Z,13Z,16Z,19Z)); PA(20:4(6E,8Z,11Z,14Z)-OH(5S)/24:0); PA(20:4(6E,8Z,11Z,14Z)-OH(5S)/24:1(15Z)); PA(20:4(6E,8Z,11Z,14Z)-OH(5S)/2:0); PA(20:4(6E,8Z,11Z,14Z)-OH(5S)/8:0); PA(20:4(6E,8Z,11Z,14Z)-OH(5S)/a-13:0); PA(20:4(6E,8Z,11Z,14Z)-OH(5S)/a-15:0); PA(20:4(6E,8Z,11Z,14Z)-OH(5S)/a-17:0); PA(20:4(6E,8Z,11Z,14Z)-OH(5S)/a-21:0); PA(20:4(6E,8Z,11Z,14Z)-OH(5S)/a-25:0); PA(20:4(6E,8Z,11Z,14Z)-OH(5S)/i-12:0); PA(20:4(6E,8Z,11Z,14Z)-OH(5S)/i-13:0); PA(20:4(6E,8Z,11Z,14Z)-OH(5S)/i-14:0); PA(20:4(6E,8Z,11Z,14Z)-OH(5S)/i-15:0); PA(20:4(6E,8Z,11Z,14Z)-OH(5S)/i-16:0); PA(20:4(6E,8Z,11Z,14Z)-OH(5S)/i-17:0); PA(20:4(6E,8Z,11Z,14Z)-OH(5S)/i-18:0); PA(20:4(6E,8Z,11Z,14Z)-OH(5S)/i-19:0); PA(20:4(6E,8Z,11Z,14Z)-OH(5S)/i-20:0); PA(20:4(6E,8Z,11Z,14Z)-OH(5S)/i-21:0); PA(20:4(6E,8Z,11Z,14Z)-OH(5S)/i-22:0); PA(20:4(6E,8Z,11Z,14Z)-OH(5S)/i-24:0); PA(20:4(6E,8Z,11Z,14Z)-OH(5S)/P-16:0); PA(20:4(6Z,8E,10E,14Z)-2OH(5S,12R)/10:0); PA(20:4(6Z,8E,10E,14Z)-2OH(5S,12R)/12:0); PA(20:4(6Z,8E,10E,14Z)-2OH(5S,12R)/13:0); PA(20:4(6Z,8E,10E,14Z)-2OH(5S,12R)/14:0); PA(20:4(6Z,8E,10E,14Z)-2OH(5S,12R)/14:1(9Z)); PA(20:4(6Z,8E,10E,14Z)-2OH(5S,12R)/15:0); PA(20:4(6Z,8E,10E,14Z)-2OH(5S,12R)/16:0); PA(20:4(6Z,8E,10E,14Z)-2OH(5S,12R)/16:1(9Z)); PA(20:4(6Z,8E,10E,14Z)-2OH(5S,12R)/17:0); PA(20:4(6Z,8E,10E,14Z)-2OH(5S,12R)/18:0); PA(20:4(6Z,8E,10E,14Z)-2OH(5S,12R)/18:1(11Z)); PA(20:4(6Z,8E,10E,14Z)-2OH(5S,12R)/18:1(9Z)); PA(20:4(6Z,8E,10E,14Z)-2OH(5S,12R)/18:2(9Z,11Z)); PA(20:4(6Z,8E,10E,14Z)-2OH(5S,12R)/18:2(9Z,12Z)); PA(20:4(6Z,8E,10E,14Z)-2OH(5S,12R)/18:3(6Z,9Z,12Z)); PA(20:4(6Z,8E,10E,14Z)-2OH(5S,12R)/18:3(9Z,12Z,15Z)); PA(20:4(6Z,8E,10E,14Z)-2OH(5S,12R)/18:4(6Z,9Z,12Z,15Z)); PA(20:4(6Z,8E,10E,14Z)-2OH(5S,12R)/19:0); PA(20:4(6Z,8E,10E,14Z)-2OH(5S,12R)/19:2(10Z,13Z)); PA(20:4(6Z,8E,10E,14Z)-2OH(5S,12R)/20:0); PA(20:4(6Z,8E,10E,14Z)-2OH(5S,12R)/20:1(11Z)); PA(20:4(6Z,8E,10E,14Z)-2OH(5S,12R)/20:2(11Z,14Z)); PA(20:4(6Z,8E,10E,14Z)-2OH(5S,12R)/20:3(5Z,8Z,11Z)); PA(20:4(6Z,8E,10E,14Z)-2OH(5S,12R)/20:3(8Z,11Z,14Z)); PA(20:4(6Z,8E,10E,14Z)-2OH(5S,12R)/20:4(5Z,8Z,11Z,14Z)); PA(20:4(6Z,8E,10E,14Z)-2OH(5S,12R)/20:4(8Z,11Z,14Z,17Z)); PA(20:4(6Z,8E,10E,14Z)-2OH(5S,12R)/20:5(5Z,8Z,11Z,14Z,17Z)); PA(20:4(6Z,8E,10E,14Z)-2OH(5S,12R)/21:0); PA(20:4(6Z,8E,10E,14Z)-2OH(5S,12R)/22:0); PA(20:4(6Z,8E,10E,14Z)-2OH(5S,12R)/22:1(13Z)); PA(20:4(6Z,8E,10E,14Z)-2OH(5S,12R)/22:2(13Z,16Z)); PA(20:4(6Z,8E,10E,14Z)-2OH(5S,12R)/22:4(7Z,10Z,13Z,16Z)); PA(20:4(6Z,8E,10E,14Z)-2OH(5S,12R)/22:5(4Z,7Z,10Z,13Z,16Z)); PA(20:4(6Z,8E,10E,14Z)-2OH(5S,12R)/22:5(7Z,10Z,13Z,16Z,19Z)); PA(20:4(6Z,8E,10E,14Z)-2OH(5S,12R)/22:6(4Z,7Z,10Z,13Z,16Z,19Z)); PA(20:4(6Z,8E,10E,14Z)-2OH(5S,12R)/24:0); PA(20:4(6Z,8E,10E,14Z)-2OH(5S,12R)/24:1(15Z)); PA(20:4(6Z,8E,10E,14Z)-2OH(5S,12R)/2:0); PA(20:4(6Z,8E,10E,14Z)-2OH(5S,12R)/8:0); PA(20:4(6Z,8E,10E,14Z)-2OH(5S,12R)/a-13:0); PA(20:4(6Z,8E,10E,14Z)-2OH(5S,12R)/a-15:0); PA(20:4(6Z,8E,10E,14Z)-2OH(5S,12R)/a-17:0); PA(20:4(6Z,8E,10E,14Z)-2OH(5S,12R)/a-21:0); PA(20:4(6Z,8E,10E,14Z)-2OH(5S,12R)/a-25:0); PA(20:4(6Z,8E,10E,14Z)-2OH(5S,12R)/i-12:0); PA(20:4(6Z,8E,10E,14Z)-2OH(5S,12R)/i-13:0); PA(20:4(6Z,8E,10E,14Z)-2OH(5S,12R)/i-14:0); PA(20:4(6Z,8E,10E,14Z)-2OH(5S,12R)/i-15:0); PA(20:4(6Z,8E,10E,14Z)-2OH(5S,12R)/i-16:0); PA(20:4(6Z,8E,10E,14Z)-2OH(5S,12R)/i-17:0); PA(20:4(6Z,8E,10E,14Z)-2OH(5S,12R)/i-18:0); PA(20:4(6Z,8E,10E,14Z)-2OH(5S,12R)/i-19:0); PA(20:4(6Z,8E,10E,14Z)-2OH(5S,12R)/i-20:0); PA(20:4(6Z,8E,10E,14Z)-2OH(5S,12R)/i-21:0); PA(20:4(6Z,8E,10E,14Z)-2OH(5S,12R)/i-22:0); PA(20:4(6Z,8E,10E,14Z)-2OH(5S,12R)/i-24:0); PA(20:4(6Z,8E,10E,14Z)-2OH(5S,12R)/P-16:0); PA(20:4(7E,9E,11Z,13E)-3OH(5S,6R,15S)/10:0); PA(20:4(7E,9E,11Z,13E)-3OH(5S,6R,15S)/12:0); PA(20:4(7E,9E,11Z,13E)-3OH(5S,6R,15S)/13:0); PA(20:4(7E,9E,11Z,13E)-3OH(5S,6R,15S)/14:0); PA(20:4(7E,9E,11Z,13E)-3OH(5S,6R,15S)/14:1(9Z)); PA(20:4(7E,9E,11Z,13E)-3OH(5S,6R,15S)/15:0); PA(20:4(7E,9E,11Z,13E)-3OH(5S,6R,15S)/16:0); PA(20:4(7E,9E,11Z,13E)-3OH(5S,6R,15S)/16:1(9Z)); PA(20:4(7E,9E,11Z,13E)-3OH(5S,6R,15S)/17:0); PA(20:4(7E,9E,11Z,13E)-3OH(5S,6R,15S)/18:0); PA(20:4(7E,9E,11Z,13E)-3OH(5S,6R,15S)/18:1(11Z)); PA(20:4(7E,9E,11Z,13E)-3OH(5S,6R,15S)/18:1(9Z)); PA(20:4(7E,9E,11Z,13E)-3OH(5S,6R,15S)/18:2(9Z,11Z)); PA(20:4(7E,9E,11Z,13E)-3OH(5S,6R,15S)/18:2(9Z,12Z)); PA(20:4(7E,9E,11Z,13E)-3OH(5S,6R,15S)/18:3(6Z,9Z,12Z)); PA(20:4(7E,9E,11Z,13E)-3OH(5S,6R,15S)/18:3(9Z,12Z,15Z)); PA(20:4(7E,9E,11Z,13E)-3OH(5S,6R,15S)/18:4(6Z,9Z,12Z,15Z)); PA(20:4(7E,9E,11Z,13E)-3OH(5S,6R,15S)/19:0); PA(20:4(7E,9E,11Z,13E)-3OH(5S,6R,15S)/19:2(10Z,13Z)); PA(20:4(7E,9E,11Z,13E)-3OH(5S,6R,15S)/20:0); PA(20:4(7E,9E,11Z,13E)-3OH(5S,6R,15S)/20:1(11Z)); PA(20:4(7E,9E,11Z,13E)-3OH(5S,6R,15S)/20:2(11Z,14Z)); PA(20:4(7E,9E,11Z,13E)-3OH(5S,6R,15S)/20:3(5Z,8Z,11Z)); PA(20:4(7E,9E,11Z,13E)-3OH(5S,6R,15S)/20:3(8Z,11Z,14Z)); PA(20:4(7E,9E,11Z,13E)-3OH(5S,6R,15S)/20:4(5Z,8Z,11Z,14Z)); PA(20:4(7E,9E,11Z,13E)-3OH(5S,6R,15S)/20:4(8Z,11Z,14Z,17Z)); PA(20:4(7E,9E,11Z,13E)-3OH(5S,6R,15S)/20:5(5Z,8Z,11Z,14Z,17Z)); PA(20:4(7E,9E,11Z,13E)-3OH(5S,6R,15S)/21:0); PA(20:4(7E,9E,11Z,13E)-3OH(5S,6R,15S)/22:0); PA(20:4(7E,9E,11Z,13E)-3OH(5S,6R,15S)/22:1(13Z)); PA(20:4(7E,9E,11Z,13E)-3OH(5S,6R,15S)/22:2(13Z,16Z)); PA(20:4(7E,9E,11Z,13E)-3OH(5S,6R,15S)/22:4(7Z,10Z,13Z,16Z)); PA(20:4(7E,9E,11Z,13E)-3OH(5S,6R,15S)/22:5(4Z,7Z,10Z,13Z,16Z)); PA(20:4(7E,9E,11Z,13E)-3OH(5S,6R,15S)/22:5(7Z,10Z,13Z,16Z,19Z)); PA(20:4(7E,9E,11Z,13E)-3OH(5S,6R,15S)/22:6(4Z,7Z,10Z,13Z,16Z,19Z)); PA(20:4(7E,9E,11Z,13E)-3OH(5S,6R,15S)/24:0); PA(20:4(7E,9E,11Z,13E)-3OH(5S,6R,15S)/24:1(15Z)); PA(20:4(7E,9E,11Z,13E)-3OH(5S,6R,15S)/2:0); PA(20:4(7E,9E,11Z,13E)-3OH(5S,6R,15S)/8:0); PA(20:4(7E,9E,11Z,13E)-3OH(5S,6R,15S)/a-13:0); PA(20:4(7E,9E,11Z,13E)-3OH(5S,6R,15S)/a-15:0); PA(20:4(7E,9E,11Z,13E)-3OH(5S,6R,15S)/a-17:0); PA(20:4(7E,9E,11Z,13E)-3OH(5S,6R,15S)/a-21:0); PA(20:4(7E,9E,11Z,13E)-3OH(5S,6R,15S)/a-25:0); PA(20:4(7E,9E,11Z,13E)-3OH(5S,6R,15S)/i-12:0); PA(20:4(7E,9E,11Z,13E)-3OH(5S,6R,15S)/i-13:0); PA(20:4(7E,9E,11Z,13E)-3OH(5S,6R,15S)/i-14:0); PA(20:4(7E,9E,11Z,13E)-3OH(5S,6R,15S)/i-15:0); PA(20:4(7E,9E,11Z,13E)-3OH(5S,6R,15S)/i-16:0); PA(20:4(7E,9E,11Z,13E)-3OH(5S,6R,15S)/i-17:0); PA(20:4(7E,9E,11Z,13E)-3OH(5S,6R,15S)/i-18:0); PA(20:4(7E,9E,11Z,13E)-3OH(5S,6R,15S)/i-19:0); PA(20:4(7E,9E,11Z,13E)-3OH(5S,6R,15S)/i-20:0); PA(20:4(7E,9E,11Z,13E)-3OH(5S,6R,15S)/i-21:0); PA(20:4(7E,9E,11Z,13E)-3OH(5S,6R,15S)/i-22:0); PA(20:4(7E,9E,11Z,13E)-3OH(5S,6R,15S)/i-24:0); PA(20:4(7E,9E,11Z,13E)-3OH(5S,6R,15S)/P-16:0); PA(20:4(8Z,11Z,14Z,17Z)-2OH(5S,6R)/10:0); PA(20:4(8Z,11Z,14Z,17Z)-2OH(5S,6R)/12:0); PA(20:4(8Z,11Z,14Z,17Z)-2OH(5S,6R)/13:0); PA(20:4(8Z,11Z,14Z,17Z)-2OH(5S,6R)/14:0); PA(20:4(8Z,11Z,14Z,17Z)-2OH(5S,6R)/14:1(9Z)); PA(20:4(8Z,11Z,14Z,17Z)-2OH(5S,6R)/15:0); PA(20:4(8Z,11Z,14Z,17Z)-2OH(5S,6R)/16:0); PA(20:4(8Z,11Z,14Z,17Z)-2OH(5S,6R)/16:1(9Z)); PA(20:4(8Z,11Z,14Z,17Z)-2OH(5S,6R)/17:0); PA(20:4(8Z,11Z,14Z,17Z)-2OH(5S,6R)/18:0); PA(20:4(8Z,11Z,14Z,17Z)-2OH(5S,6R)/18:1(11Z)); PA(20:4(8Z,11Z,14Z,17Z)-2OH(5S,6R)/18:1(9Z)); PA(20:4(8Z,11Z,14Z,17Z)-2OH(5S,6R)/18:2(9Z,11Z)); PA(20:4(8Z,11Z,14Z,17Z)-2OH(5S,6R)/18:2(9Z,12Z)); PA(20:4(8Z,11Z,14Z,17Z)-2OH(5S,6R)/18:3(6Z,9Z,12Z)); PA(20:4(8Z,11Z,14Z,17Z)-2OH(5S,6R)/18:3(9Z,12Z,15Z)); PA(20:4(8Z,11Z,14Z,17Z)-2OH(5S,6R)/18:4(6Z,9Z,12Z,15Z)); PA(20:4(8Z,11Z,14Z,17Z)-2OH(5S,6R)/19:0); PA(20:4(8Z,11Z,14Z,17Z)-2OH(5S,6R)/19:2(10Z,13Z)); PA(20:4(8Z,11Z,14Z,17Z)-2OH(5S,6R)/20:0); PA(20:4(8Z,11Z,14Z,17Z)-2OH(5S,6R)/20:1(11Z)); PA(20:4(8Z,11Z,14Z,17Z)-2OH(5S,6R)/20:2(11Z,14Z)); PA(20:4(8Z,11Z,14Z,17Z)-2OH(5S,6R)/20:3(5Z,8Z,11Z)); PA(20:4(8Z,11Z,14Z,17Z)-2OH(5S,6R)/20:3(8Z,11Z,14Z)); PA(20:4(8Z,11Z,14Z,17Z)-2OH(5S,6R)/20:4(5Z,8Z,11Z,14Z)); PA(20:4(8Z,11Z,14Z,17Z)-2OH(5S,6R)/20:4(8Z,11Z,14Z,17Z)); PA(20:4(8Z,11Z,14Z,17Z)-2OH(5S,6R)/20:5(5Z,8Z,11Z,14Z,17Z)); PA(20:4(8Z,11Z,14Z,17Z)-2OH(5S,6R)/21:0); PA(20:4(8Z,11Z,14Z,17Z)-2OH(5S,6R)/22:0); PA(20:4(8Z,11Z,14Z,17Z)-2OH(5S,6R)/22:1(13Z)); PA(20:4(8Z,11Z,14Z,17Z)-2OH(5S,6R)/22:2(13Z,16Z)); PA(20:4(8Z,11Z,14Z,17Z)-2OH(5S,6R)/22:4(7Z,10Z,13Z,16Z)); PA(20:4(8Z,11Z,14Z,17Z)-2OH(5S,6R)/22:5(4Z,7Z,10Z,13Z,16Z)); PA(20:4(8Z,11Z,14Z,17Z)-2OH(5S,6R)/22:5(7Z,10Z,13Z,16Z,19Z)); PA(20:4(8Z,11Z,14Z,17Z)-2OH(5S,6R)/22:6(4Z,7Z,10Z,13Z,16Z,19Z)); PA(20:4(8Z,11Z,14Z,17Z)-2OH(5S,6R)/24:0); PA(20:4(8Z,11Z,14Z,17Z)-2OH(5S,6R)/24:1(15Z)); PA(20:4(8Z,11Z,14Z,17Z)-2OH(5S,6R)/2:0); PA(20:4(8Z,11Z,14Z,17Z)-2OH(5S,6R)/8:0); PA(20:4(8Z,11Z,14Z,17Z)-2OH(5S,6R)/a-13:0); PA(20:4(8Z,11Z,14Z,17Z)-2OH(5S,6R)/a-15:0); PA(20:4(8Z,11Z,14Z,17Z)-2OH(5S,6R)/a-17:0); PA(20:4(8Z,11Z,14Z,17Z)-2OH(5S,6R)/a-21:0); PA(20:4(8Z,11Z,14Z,17Z)-2OH(5S,6R)/a-25:0); PA(20:4(8Z,11Z,14Z,17Z)-2OH(5S,6R)/i-12:0); PA(20:4(8Z,11Z,14Z,17Z)-2OH(5S,6R)/i-13:0); PA(20:4(8Z,11Z,14Z,17Z)-2OH(5S,6R)/i-14:0); PA(20:4(8Z,11Z,14Z,17Z)-2OH(5S,6R)/i-15:0); PA(20:4(8Z,11Z,14Z,17Z)-2OH(5S,6R)/i-16:0); PA(20:4(8Z,11Z,14Z,17Z)-2OH(5S,6R)/i-17:0); PA(20:4(8Z,11Z,14Z,17Z)-2OH(5S,6R)/i-18:0); PA(20:4(8Z,11Z,14Z,17Z)-2OH(5S,6R)/i-19:0); PA(20:4(8Z,11Z,14Z,17Z)-2OH(5S,6R)/i-20:0); PA(20:4(8Z,11Z,14Z,17Z)-2OH(5S,6R)/i-21:0); PA(20:4(8Z,11Z,14Z,17Z)-2OH(5S,6R)/i-22:0); PA(20:4(8Z,11Z,14Z,17Z)-2OH(5S,6R)/i-24:0); PA(20:4(8Z,11Z,14Z,17Z)-2OH(5S,6R)/P-16:0); PA(20:4(8Z,11Z,14Z,17Z)/14:0); PA(20:4(8Z,11Z,14Z,17Z)/14:1(9Z)); PA(20:4(8Z,11Z,14Z,17Z)/15:0); PA(20:4(8Z,11Z,14Z,17Z)/16:0); PA(20:4(8Z,11Z,14Z,17Z)/16:1(9Z)); PA(20:4(8Z,11Z,14Z,17Z)/18:0); PA(20:4(8Z,11Z,14Z,17Z)/18:1(11Z)); PA(20:4(8Z,11Z,14Z,17Z)/18:1(12Z)-2OH(9,10)); PA(20:4(8Z,11Z,14Z,17Z)/18:1(12Z)-O(9S,10R)); PA(20:4(8Z,11Z,14Z,17Z)/18:1(9Z)); PA(20:4(8Z,11Z,14Z,17Z)/18:1(9Z)-O(12,13)); PA(20:4(8Z,11Z,14Z,17Z)/18:2(10E,12Z)+=O(9)); PA(20:4(8Z,11Z,14Z,17Z)/18:2(9Z,11E)+=O(13)); PA(20:4(8Z,11Z,14Z,17Z)/18:2(9Z,12Z)); PA(20:4(8Z,11Z,14Z,17Z)/18:3(10,12,15)-OH(9)); PA(20:4(8Z,11Z,14Z,17Z)/18:3(6Z,9Z,12Z)); PA(20:4(8Z,11Z,14Z,17Z)/18:3(9,11,15)-OH(13)); PA(20:4(8Z,11Z,14Z,17Z)/18:3(9Z,12Z,15Z)); PA(20:4(8Z,11Z,14Z,17Z)/18:4(6Z,9Z,12Z,15Z)); PA(20:4(8Z,11Z,14Z,17Z)/20:0); PA(20:4(8Z,11Z,14Z,17Z)/20:1(11Z)); PA(20:4(8Z,11Z,14Z,17Z)/20:2(11Z,14Z))